Butanoate metabolism in Paludibacter propionicigenes WB4
Subsystem of KBase model GCF_000183135.1, a genome-scale metabolic model of Paludibacter propionicigenes WB4. It holds 4 reactions and 8 genes.
The model file names no subsystems; reactions are grouped by the subsystem or pathway that their identifiers have in BiGG, VMH, KEGG or MetaCyc, so a group may be only a fragment of its pathway.

1. rxn02527, EC 1.1.1.-
   NADH + H+ + Butanal <-> NAD + n-Butanol  (cytosol)
   Genes: PALPR_RS13895

2. Acetoacetate:CoA ligase (AMP-forming), EC 6.2.1.16
   ATP + CoA + Acetoacetate -> PPi + AMP + H+ + Acetoacetyl-CoA  (cytosol)
   Genes: PALPR_RS12005 and PALPR_RS10765 and PALPR_RS14470 and PALPR_RS06030 and PALPR_RS12485

3. butanoyl-CoA:phosphate butanoyltransferase, EC 2.3.1.19
   Phosphate + Butyryl-CoA <-> CoA + Butanoylphosphate  (cytosol)
   Genes: PALPR_RS15070

4. ATP:butanoate 1-phosphotransferase, EC 2.7.2.7
   ATP + Butyrate <-> ADP + Butanoylphosphate  (cytosol)
   Genes: PALPR_RS14430